TCA cycle VIII (Chlamydia) in an organism or community that the file does not name
Subsystem of azospira_genomic (mishakula-group/community_sampling), a genome-scale metabolic model of an organism or community that the file does not name. It holds 15 reactions and 9 genes.
The model file names no subsystems; reactions are grouped by the subsystem or pathway that their identifiers have in BiGG, VMH, KEGG or MetaCyc, so a group may be only a fragment of its pathway.

1. (S)-malate:NAD+ oxidoreductase, EC 1.1.1.37
   NAD0 [oryzae_c] + L-Malate0 [oryzae_c] + 0.01 oryzae_MDH_oryzae_c upper bound [fraction_reaction] <-> H+0 [oryzae_c] + NADH0 [oryzae_c] + Oxaloacetate0 [oryzae_c] + 0.01 oryzae_MDH_oryzae_c lower bound [fraction_reaction]
   Genes: oryzae_NC_016616_1_2349163_2348180
   KEGG R00342; MetaNetX MNXR101439

2. Itaconate:CoA ligase (ADP-forming), EC 6.2.1.5
   H+0 [oryzae_c] + ATP0 [oryzae_c] + CoA0 [oryzae_c] + Itaconate0 [oryzae_c] + 0.01 oryzae_ITCOALm_oryzae_c upper bound [fraction_reaction] <-> Phosphate0 [oryzae_c] + ADP0 [oryzae_c] + Itaconyl-CoA0 [oryzae_c] + 0.01 oryzae_ITCOALm_oryzae_c lower bound [fraction_reaction]
   Genes: oryzae_NC_016616_1_1500292_1501449 and oryzae_NC_016616_1_1501464_1502354
   KEGG R02404; MetaNetX MNXR100884

3. Succinate:CoA ligase (ADP-forming), EC 6.2.1.5
   ATP0 [oryzae_c] + CoA0 [oryzae_c] + Succinate0 [oryzae_c] + 0.01 oryzae_SUCLm_oryzae_c upper bound [fraction_reaction] <-> Phosphate0 [oryzae_c] + ADP0 [oryzae_c] + Succinyl-CoA0 [oryzae_c] + 0.01 oryzae_SUCLm_oryzae_c lower bound [fraction_reaction]
   Genes: oryzae_NC_016616_1_1500292_1501449 and oryzae_NC_016616_1_1501464_1502354
   KEGG R00405; MetaNetX MNXR104635

4. L-Aspartate:2-oxoglutarate aminotransferase, EC 2.6.1.1, 2.6.1.57, 2.6.1.27
   2-Oxoglutarate0 [oryzae_c] + L-Aspartate0 [oryzae_c] + 0.01 oryzae_ASPATh_oryzae_c upper bound [fraction_reaction] <-> L-Glutamate0 [oryzae_c] + Oxaloacetate0 [oryzae_c] + 0.01 oryzae_ASPATh_oryzae_c lower bound [fraction_reaction]
   Genes: oryzae_NC_016616_1_2006561_2005374 or oryzae_NC_016616_1_2593136_2591949
   KEGG R00355; MetaNetX MNXR96079

5. L-Phenylalanine:2-oxoglutarate aminotransferase, EC 2.6.1.57
   2-Oxoglutarate0 [oryzae_c] + L-Phenylalanine0 [oryzae_c] + 0.01 oryzae_rxn00493_oryzae_c0_oryzae_c upper bound [fraction_reaction] <-> L-Glutamate0 [oryzae_c] + Phenylpyruvate0 [oryzae_c] + 0.01 oryzae_rxn00493_oryzae_c0_oryzae_c lower bound [fraction_reaction]
   Genes: oryzae_NC_016616_1_2006561_2005374 or oryzae_NC_016616_1_2593136_2591949
   MetaNetX MNXR102631

6. L-tyrosine:2-oxoglutarate aminotransferase, EC 2.6.1.57
   2-Oxoglutarate0 [oryzae_c] + L-Tyrosine0 [oryzae_c] + 0.01 oryzae_TYRTA_oryzae_c upper bound [fraction_reaction] <-> L-Glutamate0 [oryzae_c] + p-hydroxyphenylpyruvate0 [oryzae_c] + 0.01 oryzae_TYRTA_oryzae_c lower bound [fraction_reaction]
   Genes: oryzae_NC_016616_1_2006561_2005374 or oryzae_NC_016616_1_2593136_2591949
   KEGG R00734; MetaNetX MNXR105000

7. L-Cysteine:2-oxoglutarate aminotransferase, EC 2.6.1.1, 2.6.1.57, 2.6.1.27
   2-Oxoglutarate0 [oryzae_c] + L-Cysteine0 [oryzae_c] + 0.01 oryzae_CYSAT_oryzae_c upper bound [fraction_reaction] <-> L-Glutamate0 [oryzae_c] + Mercaptopyruvate0 [oryzae_c] + 0.01 oryzae_CYSAT_oryzae_c lower bound [fraction_reaction]
   Genes: oryzae_NC_016616_1_2006561_2005374 or oryzae_NC_016616_1_2593136_2591949
   KEGG R00895, R00896; MetaNetX MNXR96990

8. L-cysteate:2-oxoglutarate aminotransferase, EC 2.6.1.1, 2.6.1.57, 2.6.1.27
   2-Oxoglutarate0 [oryzae_c] + L-Cysteate0 [oryzae_c] + 0.01 oryzae_AATC_oryzae_c upper bound [fraction_reaction] <-> L-Glutamate0 [oryzae_c] + 3-Sulfopyruvate0 [oryzae_c] + 0.01 oryzae_AATC_oryzae_c lower bound [fraction_reaction]
   Genes: oryzae_NC_016616_1_2006561_2005374 or oryzae_NC_016616_1_2593136_2591949
   KEGG R02433; MetaNetX MNXR95161

9. 3-sulfino-L-alanine:2-oxoglutarate aminotransferase, EC 2.6.1.1, 2.6.1.57, 2.6.1.27
   2-Oxoglutarate0 [oryzae_c] + 3-Sulfinoalanine0 [oryzae_c] + 0.01 oryzae_rxn01906_oryzae_c0_oryzae_c upper bound [fraction_reaction] <-> L-Glutamate0 [oryzae_c] + 3-Sulfinopyruvate0 [oryzae_c] + 0.01 oryzae_rxn01906_oryzae_c0_oryzae_c lower bound [fraction_reaction]
   Genes: oryzae_NC_016616_1_2006561_2005374 or oryzae_NC_016616_1_2593136_2591949
   KEGG R02619; MetaNetX MNXR107620

10. L-erythro-4-hydroxyglutamate:2-oxoglutarate aminotransferase, EC 2.6.1.1, 2.6.1.57, 2.6.1.27
   2-Oxoglutarate0 [oryzae_c] + L-erythro-4-Hydroxyglutamate0 [oryzae_c] + 0.01 oryzae_rxn15507_oryzae_c0_oryzae_c upper bound [fraction_reaction] <-> L-Glutamate0 [oryzae_c] + D-4-Hydroxy-2-oxoglutarate0 [oryzae_c] + 0.01 oryzae_rxn15507_oryzae_c0_oryzae_c lower bound [fraction_reaction]
   Genes: oryzae_NC_016616_1_2006561_2005374 or oryzae_NC_016616_1_2593136_2591949

11. (S)-malate hydro-lyase (fumarate-forming), EC 4.2.1.2
   L-Malate0 [oryzae_c] + 0.01 oryzae_FUM_oryzae_c upper bound [fraction_reaction] <-> H2O0 [oryzae_c] + Fumarate0 [oryzae_c] + 0.01 oryzae_FUM_oryzae_c lower bound [fraction_reaction]
   Genes: oryzae_NC_016616_1_3744827_3746209 or oryzae_NC_016616_1_954064_955434
   KEGG R01082; MetaNetX MNXR99705

12. fumarate reductase, EC 1.3.5.1
   Fumarate0 + Menaquinol 80 -> Succinate0 + Menaquinone 80  (oryzae_c)
   Genes: oryzae_NC_016616_1_2350975_2352750 or oryzae_NC_016616_1_2352799_2353485 Closed in the default model.

13. fumarate reductase complex (i.e. FRD, involved in anaerobic respiration, repressed in aerobic respiration), EC 1.3.5.1
   Succinate0 [oryzae_c] + Ubiquinone-80 [oryzae_c] + 0.01 oryzae_SUCDi_oryzae_c upper bound [fraction_reaction] -> Fumarate0 [oryzae_c] + Ubiquinol-80 [oryzae_c]
   Genes: oryzae_NC_016616_1_2350975_2352750 or oryzae_NC_016616_1_2352799_2353485

14. fumarate reductase, EC 1.3.5.1
   Fumarate0 [oryzae_c] + 2-Demethylmenaquinol 80 [oryzae_c] + 0.01 oryzae_rxn08528_oryzae_c0_oryzae_c upper bound [fraction_reaction] -> Succinate0 [oryzae_c] + 2-Demethylmenaquinone 80 [oryzae_c]
   Genes: oryzae_NC_016616_1_2350975_2352750 or oryzae_NC_016616_1_2352799_2353485

15. succinate dehydrogenase (menaquinol 7:0 proton), EC 1.3.5.1
   Fumarate0 [oryzae_c] + mql70 [oryzae_e] + 0.01 oryzae_rxn13706_c0 upper bound [fraction_reaction] <-> Succinate0 [oryzae_c] + Menaquinone 70 [oryzae_e] + 0.01 oryzae_rxn13706_c0 lower bound [fraction_reaction]
   Genes: oryzae_NC_016616_1_2350975_2352750 or oryzae_NC_016616_1_2352799_2353485

Genes: oryzae_NC_016616_1_2349163_2348180, oryzae_NC_016616_1_2006561_2005374, oryzae_NC_016616_1_2593136_2591949, oryzae_NC_016616_1_1500292_1501449, oryzae_NC_016616_1_1501464_1502354, oryzae_NC_016616_1_3744827_3746209, oryzae_NC_016616_1_954064_955434, oryzae_NC_016616_1_2350975_2352750, oryzae_NC_016616_1_2352799_2353485